Pathway: Nucleotide metabolism - Nostoc sphaeroides
KEGG pathway nsh01232
Organism: Nostoc sphaeroides (Prokaryotes > Bacteria > Cyanobacteriota > Nostoc)
Derived from the reference map by orthology, which does not show that the pathway is active here.
Class: Pathway map

Guanine ribonucleotide biosynthesis, IMP => GDP,GTP (module M00050, complete in this genome)
1. IMP => Xanthosine 5'-phosphate. IMP + NAD+ + H2O <=> Xanthosine 5'-phosphate + NADH + H+ (R01130, EC 1.1.1.205). Catalysed by IMP dehydrogenase: GXM_06712.
2. Xanthosine 5'-phosphate => GMP. ATP + Xanthosine 5'-phosphate + Ammonia <=> AMP + Diphosphate + GMP (R01230, EC 6.3.5.2). Catalysed by GMP synthase (glutamine-hydrolysing): GXM_01945. Alternatively: ATP + Xanthosine 5'-phosphate + L-Glutamine + H2O <=> AMP + Diphosphate + GMP + L-Glutamate (R01231, EC 6.3.5.2). Catalysed by GMP synthase (glutamine-hydrolysing): GXM_01945.
3. GMP <=> GDP. ATP + GMP <=> ADP + GDP (R00332, EC 2.7.4.8). Catalysed by guanylate kinase: GXM_03039.
4. GDP <=> GTP. ATP + GDP <=> ADP + GTP (R00330, EC 2.7.4.6). Catalysed by nucleoside-diphosphate kinase: GXM_01529.

Pyrimidine ribonucleotide biosynthesis, UMP => UDP/UTP,CDP/CTP (module M00052, complete in this genome)
1. UMP <=> UDP. ATP + UMP <=> ADP + UDP (R00158, EC 2.7.4.22). Catalysed by uridylate kinase: GXM_01356.
2. UDP <=> UTP. ATP + UDP <=> ADP + UTP (R00156, EC 2.7.4.6). Catalysed by nucleoside-diphosphate kinase: GXM_01529.
3. UTP => CTP. ATP + UTP + Ammonia <=> ADP + Orthophosphate + CTP (R00571, EC 6.3.4.2). Catalysed by CTP synthase: GXM_00604. Alternatively: ATP + UTP + L-Glutamine + H2O <=> ADP + Orthophosphate + CTP + L-Glutamate (R00573, EC 6.3.4.2). Catalysed by CTP synthase: GXM_00604.
4. CTP <=> CDP. ATP + CDP <=> ADP + CTP (R00570, EC 2.7.4.6). Catalysed by nucleoside-diphosphate kinase: GXM_01529.

Adenine ribonucleotide biosynthesis, IMP => ADP,ATP (module M00049, complete in this genome)
1. IMP => N6-(1,2-Dicarboxyethyl)-AMP. GTP + IMP + L-Aspartate <=> GDP + Orthophosphate + N6-(1,2-Dicarboxyethyl)-AMP (R01135, EC 6.3.4.4). Catalysed by adenylosuccinate synthase: GXM_06870.
2. N6-(1,2-Dicarboxyethyl)-AMP => AMP. N6-(1,2-Dicarboxyethyl)-AMP <=> Fumarate + AMP (R01083, EC 4.3.2.2). Catalysed by adenylosuccinate lyase: GXM_04125.
3. AMP <=> ADP. ATP + AMP <=> 2 ADP (R00127, EC 2.7.4.3). Catalysed by adenylate kinase: GXM_03949, GXM_04710.
4. ADP <=> ATP. ATP + NDP <=> ADP + Nucleoside triphosphate (R00331, EC 2.7.4.6). Catalysed by nucleoside-diphosphate kinase: GXM_01529.

Pyrimidine deoxyribonucleotide biosynthesis, UDP => dTTP (module M00938, partly present)
1. UDP <=> dUDP. Reaction R02018. No gene is listed for this step.
2. dUDP <=> dUTP. ATP + dUDP <=> ADP + dUTP (R02331, EC 2.7.4.6). Catalysed by nucleoside-diphosphate kinase: GXM_01529.
3. dUTP => dUMP. dUTP + H2O <=> dUMP + Diphosphate (R02100, EC 3.6.1.23). Catalysed by dUTP diphosphatase: GXM_03943.
4. dUMP => dTMP. 5,10-Methylenetetrahydrofolate + dUMP + NADPH + H+ <=> Tetrahydrofolate + dTMP + NADP+ (R06613, EC 2.1.1.148). Catalysed by thymidylate synthase (FAD): GXM_03940.
5. dTMP => dTDP. ATP + dTMP <=> ADP + dTDP (R02094, EC 2.7.4.9). Catalysed by dTMP kinase: GXM_00069.
6. dTDP <=> dTTP. ATP + dTDP <=> ADP + dTTP (R02093, EC 2.7.4.6). Catalysed by nucleoside-diphosphate kinase: GXM_01529.

Adenine ribonucleotide degradation, AMP => Urate (module M00958, partly present)
1. AMP => IMP. Reaction R00181. No gene is listed for this step.
2. IMP => Inosine. IMP + H2O <=> Inosine + Orthophosphate (R01126, EC 3.1.3.5, 3.1.3.-). Catalysed by 5'/3'-nucleotidase: GXM_03385, GXM_05262; GMP/IMP 5'-nucleotidase: GXM_08990.
3. From the substrate of step 1: AMP => Adenosine. AMP + H2O <=> Adenosine + Orthophosphate (R00183, EC 3.1.3.5). Catalysed by 5'/3'-nucleotidase: GXM_03385, GXM_05262.
4. Adenosine => Inosine. Adenosine + H2O <=> Inosine + Ammonia (R01560, EC 3.5.4.4). Catalysed by adenosine deaminase: GXM_06499, GXM_06856; purine-nucleoside/S-methyl-5'-thioadenosine phosphorylase / adenosine deaminase: GXM_04591.
5. Inosine <=> Hypoxanthine. Inosine + Orthophosphate <=> Hypoxanthine + alpha-D-Ribose 1-phosphate (R01863, EC 2.4.2.1). Catalysed by purine-nucleoside/S-methyl-5'-thioadenosine phosphorylase / adenosine deaminase: GXM_04591.
6. Hypoxanthine => Xanthine. Hypoxanthine + NAD+ + H2O <=> Xanthine + NADH + H+ (R01768, EC 1.17.1.4). Catalysed by xanthine dehydrogenase YagR molybdenum-binding subunit: GXM_08977; xanthine dehydrogenase YagS FAD-binding subunit: GXM_08976.
7. Xanthine => Urate. Xanthine + NAD+ + H2O <=> Urate + NADH + H+ (R02103, EC 1.17.1.4). Catalysed by xanthine dehydrogenase YagR molybdenum-binding subunit: GXM_08977; xanthine dehydrogenase YagS FAD-binding subunit: GXM_08976.

Deoxyribonucleotide biosynthesis, ADP/GDP/CDP/UDP => dATP/dGTP/dCTP/dUTP (module M00053, partly present)
1. ADP => dADP. Reaction R02017. No gene is listed for this step.
2. dADP <=> dATP. ATP + dADP <=> ADP + dATP (R01137, EC 2.7.4.6). Catalysed by nucleoside-diphosphate kinase: GXM_01529.
3. New starting compound: GDP => dGDP. Reaction R02019. No gene is listed for this step.
4. dGDP <=> dGTP. ATP + dGDP <=> ADP + dGTP (R01857, EC 2.7.4.6). Catalysed by nucleoside-diphosphate kinase: GXM_01529.
5. New starting compound: CDP => dCDP. Reaction R02024. No gene is listed for this step.
6. dCDP <=> dCTP. ATP + dCDP <=> ADP + dCTP (R02326, EC 2.7.4.6). Catalysed by nucleoside-diphosphate kinase: GXM_01529.
7. New starting compound: UDP <=> dUDP. Reaction R02018. No gene is listed for this step.
8. dUDP <=> dUTP. Reaction R02331 (GXM_01529), as in step 2 of module M00938.

Guanine ribonucleotide degradation, GMP => Urate (module M00959, partly present)
1. GMP => Guanosine. GMP + H2O <=> Guanosine + Orthophosphate (R01227, EC 3.1.3.5, 3.1.3.-). Catalysed by 5'/3'-nucleotidase: GXM_03385, GXM_05262; GMP/IMP 5'-nucleotidase: GXM_08990.
2. Guanosine <=> Guanine. Guanosine + Orthophosphate <=> Guanine + alpha-D-Ribose 1-phosphate (R02147, EC 2.4.2.1). Catalysed by purine-nucleoside/S-methyl-5'-thioadenosine phosphorylase / adenosine deaminase: GXM_04591.
3. Guanine => Xanthine. Reaction R01676. No gene is listed for this step.
4. Xanthine => Urate. Reaction R02103 (GXM_08977, GXM_08976), as in step 7 of module M00958.

Further reactions
  Adenine <=> AMP. AMP + Diphosphate <=> Adenine + 5-Phospho-alpha-D-ribose 1-diphosphate (R00190, EC 2.4.2.7). Catalysed by adenine phosphoribosyltransferase: GXM_03449.
  dGMP => Deoxyguanosine. dGMP + H2O <=> Deoxyguanosine + Orthophosphate (R01968, EC 3.1.3.5). Catalysed by 5'/3'-nucleotidase: GXM_03385, GXM_05262.
  dGMP <=> dGDP. ATP + dGMP <=> ADP + dGDP (R02090, EC 2.7.4.8). Catalysed by guanylate kinase: GXM_03039.
  Cytosine => Uracil. Cytosine + H2O <=> Uracil + Ammonia (R00974, EC 3.5.4.1). Catalysed by cytosine/creatinine deaminase: GXM_06916.
  Uracil => UMP. UMP + Diphosphate <=> Uracil + 5-Phospho-alpha-D-ribose 1-diphosphate (R00966, EC 2.4.2.9). Catalysed by uracil phosphoribosyltransferase: GXM_04911; pyrimidine operon attenuation protein / uracil phosphoribosyltransferase: GXM_01296.
  UMP => Uridine. UMP + H2O <=> Uridine + Orthophosphate (R00963, EC 3.1.3.5). Catalysed by 5'/3'-nucleotidase: GXM_03385, GXM_05262.
  Uridine <=> Uracil. Uridine + Orthophosphate <=> Uracil + alpha-D-Ribose 1-phosphate (R01876, EC 2.4.2.3). Catalysed by uridine phosphorylase: GXM_06517.
  CMP => Cytidine. CMP + H2O <=> Cytidine + Orthophosphate (R00511, EC 3.1.3.5). Catalysed by 5'/3'-nucleotidase: GXM_03385, GXM_05262.
  CMP <=> CDP. ATP + CMP <=> ADP + CDP (R00512, EC 2.7.4.25). Catalysed by pantoate ligase / CMP/dCMP kinase: GXM_05973.
  dUMP => dUDP. ATP + dUMP <=> ADP + dUDP (R02098, EC 2.7.4.9). Catalysed by dTMP kinase: GXM_00069.
  dUMP => Deoxyuridine. dUMP + H2O <=> Deoxyuridine + Orthophosphate (R02102, EC 3.1.3.5). Catalysed by 5'/3'-nucleotidase: GXM_03385, GXM_05262.
  dCMP => Deoxycytidine. dCMP + H2O <=> Deoxycytidine + Orthophosphate (R01664, EC 3.1.3.5). Catalysed by 5'/3'-nucleotidase: GXM_03385, GXM_05262.
  dCMP <=> dCDP. ATP + dCMP <=> ADP + dCDP (R01665, EC 2.7.4.25). Catalysed by pantoate ligase / CMP/dCMP kinase: GXM_05973.
  dCTP => dUTP. dCTP + H2O <=> dUTP + Ammonia (R02325, EC 3.5.4.13). Catalysed by dCTP deaminase: GXM_03947.
  dTMP => Thymidine. dTMP + H2O <=> Thymidine + Orthophosphate (R01569, EC 3.1.3.5). Catalysed by 5'/3'-nucleotidase: GXM_03385, GXM_05262.
  dTTP => dTMP. dTTP + H2O <=> dTMP + Diphosphate (R11323, EC 3.6.1.-). Catalysed by nucleoside triphosphate pyrophosphatase: GXM_04241.
  Adenosine <=> Adenine. Adenosine + Orthophosphate <=> Adenine + alpha-D-Ribose 1-phosphate (R01561, EC 2.4.2.1). Catalysed by purine-nucleoside/S-methyl-5'-thioadenosine phosphorylase / adenosine deaminase: GXM_04591.
  Xanthosine 5'-phosphate => Xanthosine. Xanthosine 5'-phosphate + H2O <=> Xanthosine + Orthophosphate (R02719, EC 3.1.3.5). Catalysed by 5'/3'-nucleotidase: GXM_03385, GXM_05262.
  ATP => dATP. dATP + Thioredoxin disulfide + H2O <=> ATP + Thioredoxin (R02014, EC 1.17.4.2). Catalysed by ribonucleotide reductase, class II: GXM_06230.
  GTP => dGTP. dGTP + Thioredoxin disulfide + H2O <=> GTP + Thioredoxin (R02020, EC 1.17.4.2). Catalysed by ribonucleotide reductase, class II: GXM_06230.
  UTP => UMP. UTP + H2O <=> UMP + Diphosphate (R00662, EC 3.6.1.-). Catalysed by nucleoside triphosphate pyrophosphatase: GXM_04241.
  UTP => dUTP. dUTP + Thioredoxin disulfide + H2O <=> UTP + Thioredoxin (R02023, EC 1.17.4.2). Catalysed by ribonucleotide reductase, class II: GXM_06230.
  CTP => CMP. CTP + H2O <=> CMP + Diphosphate (R00515, EC 3.6.1.-). Catalysed by nucleoside triphosphate pyrophosphatase: GXM_04241.
  CTP => dCTP. dCTP + Thioredoxin disulfide + H2O <=> CTP + Thioredoxin (R02022, EC 1.17.4.2). Catalysed by ribonucleotide reductase, class II: GXM_06230.
  XTP => Xanthosine 5'-phosphate. XTP + H2O <=> Xanthosine 5'-phosphate + Diphosphate (R02720, EC 3.6.1.66). Catalysed by XTP/dITP diphosphohydrolase: GXM_02103.
  dIDP <=> dITP. ATP + dIDP <=> ADP + dITP (R03530, EC 2.7.4.6). Catalysed by nucleoside-diphosphate kinase: GXM_01529.
  dITP => 2'-Deoxyinosine 5'-phosphate. dITP + H2O <=> 2'-Deoxyinosine 5'-phosphate + Diphosphate (R03531, EC 3.6.1.66). Catalysed by XTP/dITP diphosphohydrolase: GXM_02103.
  2'-Deoxyinosine 5'-phosphate => Deoxyinosine. 2'-Deoxyinosine 5'-phosphate + H2O <=> Deoxyinosine + Orthophosphate (R12958, EC 3.1.3.5). Catalysed by 5'/3'-nucleotidase: GXM_03385, GXM_05262.
  IDP <=> ITP. ATP + IDP <=> ADP + ITP (R00722, EC 2.7.4.6). Catalysed by nucleoside-diphosphate kinase: GXM_01529.
  dAMP <=> dADP. ATP + dAMP <=> ADP + dADP (R01547, EC 2.7.4.3). Catalysed by adenylate kinase: GXM_03949, GXM_04710.
  dAMP => Deoxyadenosine. dAMP + H2O <=> Deoxyadenosine + Orthophosphate (R02088, EC 3.1.3.5). Catalysed by 5'/3'-nucleotidase: GXM_03385, GXM_05262.
  Deoxyadenosine => Deoxyinosine. Deoxyadenosine + H2O <=> Deoxyinosine + Ammonia (R02556, EC 3.5.4.4). Catalysed by adenosine deaminase: GXM_06499, GXM_06856.

Modules complete in this genome
  Adenine ribonucleotide biosynthesis, IMP => ADP,ATP (M00049)
  Guanine ribonucleotide biosynthesis, IMP => GDP,GTP (M00050)
  Pyrimidine ribonucleotide biosynthesis, UMP => UDP/UTP,CDP/CTP (M00052)
